Lactobacillus paracasei subsp. paracasei Lpp225 (Tjmoutinho/Lactobacillus): Pyruvate metabolism
Organism: Lacticaseibacillus paracasei subsp. paracasei Lpp225
11 reactions and 20 genes.
The model file names no subsystems; reactions are grouped by the subsystem or pathway that their identifiers have in BiGG, VMH, KEGG or MetaCyc, so a group may be only a fragment of its pathway.

1. (R)-Lactate:ferricytochrome-c 2-oxidoreductase, EC 1.1.2.4
   2 Cytochrome c3+ + D-Lactate <=> Pyruvate + 2 H+ + 2 Cytochrome c2+  (cytosol)
   Genes: 1256225_._3_._peg_._1468 or 1256225_._3_._peg_._1675

2. Pyruvate:oxygen 2-oxidoreductase (phosphorylating), EC 1.2.3.3
   O2 + Phosphate + Pyruvate + H+ => CO2 + H2O2 + Acetylphosphate  (cytosol)
   Genes: 1256225_._3_._peg_._1661 or 1256225_._3_._peg_._789

3. (R)-Lactate:NAD+ oxidoreductase, EC 1.1.1.28
   NAD + D-Lactate <=> NADH + Pyruvate + H+  (cytosol)
   Genes: (1256225_._3_._peg_._1468 or 1256225_._3_._peg_._1675) or (1256225_._3_._peg_._1468 or 1256225_._3_._peg_._1675)

4. (S)-Lactate:ferricytochrome-c 2-oxidoreductase, EC 1.1.2.3
   2 Cytochrome c3+ + L-Lactate <=> Pyruvate + 2 H+ + 2 Cytochrome c2+  (cytosol)
   Genes: 1256225_._3_._peg_._209 or 1256225_._3_._peg_._2581 or 1256225_._3_._peg_._349 or 1256225_._3_._peg_._408

5. ATP:pyruvate,phosphate phosphotransferase, EC 2.7.9.1
   ATP + Phosphate + Pyruvate <=> PPi + AMP + Phosphoenolpyruvate + 2 H+  (cytosol)
   Genes: 1256225_._3_._peg_._2175

6. Acetyl-CoA:formate C-acetyltransferase, EC 2.3.1.54
   Acetyl-CoA + Formate <=> CoA + Pyruvate  (cytosol)
   Genes: 1256225_._3_._peg_._118 or 1256225_._3_._peg_._116

7. oxaloacetate carboxy-lyase (pyruvate-forming), EC 1.1.1.38, 1.1.1.40, 4.1.1.112
   Oxaloacetate + H+ => CO2 + Pyruvate  (cytosol)
   Genes: 1256225_._3_._peg_._931 or 1256225_._3_._peg_._923 or 1256225_._3_._peg_._924 or 1256225_._3_._peg_._33

8. (S)-lactaldehyde:NAD+ oxidoreductase, EC 1.2.1.-, 1.2.1.21, 1.2.1.22
   H2O + NAD + L-Lactaldehyde <=> NADH + 2 H+ + L-Lactate  (cytosol)
   Genes: 1256225_._3_._peg_._2103

9. (S)-lactate acetaldehyde-lyase (formate-forming), EC 4.1.2.36
   L-Lactate <=> Formate + Acetaldehyde  (cytosol)
   Genes: 1256225_._3_._peg_._1132 or 1256225_._3_._peg_._2415

10. (S)-malate:NAD+ oxidoreductase (decarboxylating), EC 1.1.1.38, 1.1.1.39
   NAD + L-Malate => NADH + CO2 + Pyruvate  (cytosol)
   Genes: 1256225_._3_._peg_._1306

11. (S)-Malate:NADP+ oxidoreductase(oxaloacetate-decarboxylating), EC 1.1.1.40
   NADP + L-Malate => NADPH + CO2 + Pyruvate  (cytosol)
   Genes: 1256225_._3_._peg_._1085

Genes: 1256225_._3_._peg_._1661, 1256225_._3_._peg_._789, 1256225_._3_._peg_._1468, 1256225_._3_._peg_._1675, 1256225_._3_._peg_._931, 1256225_._3_._peg_._923, 1256225_._3_._peg_._924, 1256225_._3_._peg_._33, 1256225_._3_._peg_._209, 1256225_._3_._peg_._2581, 1256225_._3_._peg_._349, 1256225_._3_._peg_._408, 1256225_._3_._peg_._2103, 1256225_._3_._peg_._2175, 1256225_._3_._peg_._1306, 1256225_._3_._peg_._1085, 1256225_._3_._peg_._1132, 1256225_._3_._peg_._2415, 1256225_._3_._peg_._118, 1256225_._3_._peg_._116